Phosphatidate phosphatase LPIN1 (gene LPIN1, UniProt Q14693, HMDBP11805, locus 2p25.1); also called Lipin-1 (part 47 of 86)

Organism: Homo sapiens

Pathways
De Novo Triacylglycerol Biosynthesis TG(20:4(5Z,8Z,11Z,14Z)/22:6(4Z,7Z,10Z,13Z,16Z,19Z)/22:5(7Z,10Z,13Z,16Z,19Z)) (SMP24973); De Novo Triacylglycerol Biosynthesis TG(20:4(5Z,8Z,11Z,14Z)/22:6(4Z,7Z,10Z,13Z,16Z,19Z)/22:6(4Z,7Z,10Z,13Z,16Z,19Z)) (SMP24974); De Novo Triacylglycerol Biosynthesis TG(20:4(5Z,8Z,11Z,14Z)/24:0/18:3(9Z,12Z,15Z)) (SMP24780); De Novo Triacylglycerol Biosynthesis TG(20:4(5Z,8Z,11Z,14Z)/24:0/18:4(6Z,9Z,12Z,15Z)) (SMP24781); De Novo Triacylglycerol Biosynthesis TG(20:4(5Z,8Z,11Z,14Z)/24:0/20:4(5Z,8Z,11Z,14Z)) (SMP24776); De Novo Triacylglycerol Biosynthesis TG(20:4(5Z,8Z,11Z,14Z)/24:0/20:4(8Z,11Z,14Z,17Z)) (SMP24782); De Novo Triacylglycerol Biosynthesis TG(20:4(5Z,8Z,11Z,14Z)/24:0/20:5(5Z,8Z,11Z,14Z,17Z)) (SMP24784); De Novo Triacylglycerol Biosynthesis TG(20:4(5Z,8Z,11Z,14Z)/24:0/22:2(13Z,16Z)) (SMP24777); De Novo Triacylglycerol Biosynthesis TG(20:4(5Z,8Z,11Z,14Z)/24:0/22:4(7Z,10Z,13Z,16Z)) (SMP24778); De Novo Triacylglycerol Biosynthesis TG(20:4(5Z,8Z,11Z,14Z)/24:0/22:5(4Z,7Z,10Z,13Z,16Z)) (SMP24779); De Novo Triacylglycerol Biosynthesis TG(20:4(5Z,8Z,11Z,14Z)/24:0/22:5(7Z,10Z,13Z,16Z,19Z)) (SMP24785); De Novo Triacylglycerol Biosynthesis TG(20:4(5Z,8Z,11Z,14Z)/24:0/22:6(4Z,7Z,10Z,13Z,16Z,19Z)) (SMP24786); De Novo Triacylglycerol Biosynthesis TG(20:4(5Z,8Z,11Z,14Z)/24:1(15Z)/18:3(9Z,12Z,15Z)) (SMP24856); De Novo Triacylglycerol Biosynthesis TG(20:4(5Z,8Z,11Z,14Z)/24:1(15Z)/18:4(6Z,9Z,12Z,15Z)) (SMP24857); De Novo Triacylglycerol Biosynthesis TG(20:4(5Z,8Z,11Z,14Z)/24:1(15Z)/20:4(5Z,8Z,11Z,14Z)) (SMP24852); De Novo Triacylglycerol Biosynthesis TG(20:4(5Z,8Z,11Z,14Z)/24:1(15Z)/20:4(8Z,11Z,14Z,17Z)) (SMP24858); De Novo Triacylglycerol Biosynthesis TG(20:4(5Z,8Z,11Z,14Z)/24:1(15Z)/20:5(5Z,8Z,11Z,14Z,17Z)) (SMP24859); De Novo Triacylglycerol Biosynthesis TG(20:4(5Z,8Z,11Z,14Z)/24:1(15Z)/22:2(13Z,16Z)) (SMP24853); De Novo Triacylglycerol Biosynthesis TG(20:4(5Z,8Z,11Z,14Z)/24:1(15Z)/22:4(7Z,10Z,13Z,16Z)) (SMP24854); De Novo Triacylglycerol Biosynthesis TG(20:4(5Z,8Z,11Z,14Z)/24:1(15Z)/22:5(4Z,7Z,10Z,13Z,16Z)) (SMP24855); De Novo Triacylglycerol Biosynthesis TG(20:4(5Z,8Z,11Z,14Z)/24:1(15Z)/22:5(7Z,10Z,13Z,16Z,19Z)) (SMP24860); De Novo Triacylglycerol Biosynthesis TG(20:4(5Z,8Z,11Z,14Z)/24:1(15Z)/22:6(4Z,7Z,10Z,13Z,16Z,19Z)) (SMP24861); De Novo Triacylglycerol Biosynthesis TG(20:4(8Z,11Z,14Z,17Z)/14:0/20:4(8Z,11Z,14Z,17Z)) (SMP25903); De Novo Triacylglycerol Biosynthesis TG(20:4(8Z,11Z,14Z,17Z)/14:0/20:5(5Z,8Z,11Z,14Z,17Z)) (SMP25904); De Novo Triacylglycerol Biosynthesis TG(20:4(8Z,11Z,14Z,17Z)/14:0/22:5(7Z,10Z,13Z,16Z,19Z)) (SMP25905); De Novo Triacylglycerol Biosynthesis TG(20:4(8Z,11Z,14Z,17Z)/14:0/22:6(4Z,7Z,10Z,13Z,16Z,19Z)) (SMP25906); De Novo Triacylglycerol Biosynthesis TG(20:4(8Z,11Z,14Z,17Z)/14:1(9Z)/20:4(8Z,11Z,14Z,17Z)) (SMP25931); De Novo Triacylglycerol Biosynthesis TG(20:4(8Z,11Z,14Z,17Z)/14:1(9Z)/20:5(5Z,8Z,11Z,14Z,17Z)) (SMP25932); De Novo Triacylglycerol Biosynthesis TG(20:4(8Z,11Z,14Z,17Z)/14:1(9Z)/22:5(7Z,10Z,13Z,16Z,19Z)) (SMP25933); De Novo Triacylglycerol Biosynthesis TG(20:4(8Z,11Z,14Z,17Z)/14:1(9Z)/22:6(4Z,7Z,10Z,13Z,16Z,19Z)) (SMP25934); De Novo Triacylglycerol Biosynthesis TG(20:4(8Z,11Z,14Z,17Z)/15:0/20:4(8Z,11Z,14Z,17Z)) (SMP25907); De Novo Triacylglycerol Biosynthesis TG(20:4(8Z,11Z,14Z,17Z)/15:0/20:5(5Z,8Z,11Z,14Z,17Z)) (SMP25908); De Novo Triacylglycerol Biosynthesis TG(20:4(8Z,11Z,14Z,17Z)/15:0/22:5(7Z,10Z,13Z,16Z,19Z)) (SMP25909); De Novo Triacylglycerol Biosynthesis TG(20:4(8Z,11Z,14Z,17Z)/15:0/22:6(4Z,7Z,10Z,13Z,16Z,19Z)) (SMP25910); De Novo Triacylglycerol Biosynthesis TG(20:4(8Z,11Z,14Z,17Z)/16:0/20:4(8Z,11Z,14Z,17Z)) (SMP25911); De Novo Triacylglycerol Biosynthesis TG(20:4(8Z,11Z,14Z,17Z)/16:0/20:5(5Z,8Z,11Z,14Z,17Z)) (SMP25912); De Novo Triacylglycerol Biosynthesis TG(20:4(8Z,11Z,14Z,17Z)/16:0/22:5(7Z,10Z,13Z,16Z,19Z)) (SMP25913); De Novo Triacylglycerol Biosynthesis TG(20:4(8Z,11Z,14Z,17Z)/16:0/22:6(4Z,7Z,10Z,13Z,16Z,19Z)) (SMP25914); De Novo Triacylglycerol Biosynthesis TG(20:4(8Z,11Z,14Z,17Z)/16:1(9Z)/20:4(8Z,11Z,14Z,17Z)) (SMP25935); De Novo Triacylglycerol Biosynthesis TG(20:4(8Z,11Z,14Z,17Z)/16:1(9Z)/20:5(5Z,8Z,11Z,14Z,17Z)) (SMP25936); De Novo Triacylglycerol Biosynthesis TG(20:4(8Z,11Z,14Z,17Z)/16:1(9Z)/22:5(7Z,10Z,13Z,16Z,19Z)) (SMP25937); De Novo Triacylglycerol Biosynthesis TG(20:4(8Z,11Z,14Z,17Z)/16:1(9Z)/22:6(4Z,7Z,10Z,13Z,16Z,19Z)) (SMP25938); De Novo Triacylglycerol Biosynthesis TG(20:4(8Z,11Z,14Z,17Z)/18:0/20:4(8Z,11Z,14Z,17Z)) (SMP25915); De Novo Triacylglycerol Biosynthesis TG(20:4(8Z,11Z,14Z,17Z)/18:0/20:5(5Z,8Z,11Z,14Z,17Z)) (SMP25916); De Novo Triacylglycerol Biosynthesis TG(20:4(8Z,11Z,14Z,17Z)/18:0/22:5(7Z,10Z,13Z,16Z,19Z)) (SMP25917); De Novo Triacylglycerol Biosynthesis TG(20:4(8Z,11Z,14Z,17Z)/18:0/22:6(4Z,7Z,10Z,13Z,16Z,19Z)) (SMP25918); De Novo Triacylglycerol Biosynthesis TG(20:4(8Z,11Z,14Z,17Z)/18:1(11Z)/20:4(8Z,11Z,14Z,17Z)) (SMP25939); De Novo Triacylglycerol Biosynthesis TG(20:4(8Z,11Z,14Z,17Z)/18:1(11Z)/20:5(5Z,8Z,11Z,14Z,17Z)) (SMP25940); De Novo Triacylglycerol Biosynthesis TG(20:4(8Z,11Z,14Z,17Z)/18:1(11Z)/22:5(7Z,10Z,13Z,16Z,19Z)) (SMP25941); De Novo Triacylglycerol Biosynthesis TG(20:4(8Z,11Z,14Z,17Z)/18:1(11Z)/22:6(4Z,7Z,10Z,13Z,16Z,19Z)) (SMP25942); De Novo Triacylglycerol Biosynthesis TG(20:4(8Z,11Z,14Z,17Z)/18:1(9Z)/20:4(8Z,11Z,14Z,17Z)) (SMP25943); De Novo Triacylglycerol Biosynthesis TG(20:4(8Z,11Z,14Z,17Z)/18:1(9Z)/20:5(5Z,8Z,11Z,14Z,17Z)) (SMP25944); De Novo Triacylglycerol Biosynthesis TG(20:4(8Z,11Z,14Z,17Z)/18:1(9Z)/22:5(7Z,10Z,13Z,16Z,19Z)) (SMP25945); De Novo Triacylglycerol Biosynthesis TG(20:4(8Z,11Z,14Z,17Z)/18:1(9Z)/22:6(4Z,7Z,10Z,13Z,16Z,19Z)) (SMP25946); De Novo Triacylglycerol Biosynthesis TG(20:4(8Z,11Z,14Z,17Z)/18:2(9Z,12Z)/20:4(8Z,11Z,14Z,17Z)) (SMP25963); De Novo Triacylglycerol Biosynthesis TG(20:4(8Z,11Z,14Z,17Z)/18:2(9Z,12Z)/20:5(5Z,8Z,11Z,14Z,17Z)) (SMP25964); De Novo Triacylglycerol Biosynthesis TG(20:4(8Z,11Z,14Z,17Z)/18:2(9Z,12Z)/22:5(7Z,10Z,13Z,16Z,19Z)) (SMP25965); De Novo Triacylglycerol Biosynthesis TG(20:4(8Z,11Z,14Z,17Z)/18:2(9Z,12Z)/22:6(4Z,7Z,10Z,13Z,16Z,19Z)) (SMP25966); De Novo Triacylglycerol Biosynthesis TG(20:4(8Z,11Z,14Z,17Z)/18:3(6Z,9Z,12Z)/20:4(8Z,11Z,14Z,17Z)) (SMP25967); De Novo Triacylglycerol Biosynthesis TG(20:4(8Z,11Z,14Z,17Z)/18:3(6Z,9Z,12Z)/20:5(5Z,8Z,11Z,14Z,17Z)) (SMP25968); De Novo Triacylglycerol Biosynthesis TG(20:4(8Z,11Z,14Z,17Z)/18:3(6Z,9Z,12Z)/22:5(7Z,10Z,13Z,16Z,19Z)) (SMP25969); De Novo Triacylglycerol Biosynthesis TG(20:4(8Z,11Z,14Z,17Z)/18:3(6Z,9Z,12Z)/22:6(4Z,7Z,10Z,13Z,16Z,19Z)) (SMP25970); De Novo Triacylglycerol Biosynthesis TG(20:4(8Z,11Z,14Z,17Z)/18:3(9Z,12Z,15Z)/20:4(8Z,11Z,14Z,17Z)) (SMP25987); De Novo Triacylglycerol Biosynthesis TG(20:4(8Z,11Z,14Z,17Z)/18:3(9Z,12Z,15Z)/20:5(5Z,8Z,11Z,14Z,17Z)) (SMP25988); De Novo Triacylglycerol Biosynthesis TG(20:4(8Z,11Z,14Z,17Z)/18:3(9Z,12Z,15Z)/22:5(7Z,10Z,13Z,16Z,19Z)) (SMP25989); De Novo Triacylglycerol Biosynthesis TG(20:4(8Z,11Z,14Z,17Z)/18:3(9Z,12Z,15Z)/22:6(4Z,7Z,10Z,13Z,16Z,19Z)) (SMP25990); De Novo Triacylglycerol Biosynthesis TG(20:4(8Z,11Z,14Z,17Z)/18:4(6Z,9Z,12Z,15Z)/20:4(8Z,11Z,14Z,17Z)) (SMP25991); De Novo Triacylglycerol Biosynthesis TG(20:4(8Z,11Z,14Z,17Z)/18:4(6Z,9Z,12Z,15Z)/20:5(5Z,8Z,11Z,14Z,17Z)) (SMP25992); De Novo Triacylglycerol Biosynthesis TG(20:4(8Z,11Z,14Z,17Z)/18:4(6Z,9Z,12Z,15Z)/22:5(7Z,10Z,13Z,16Z,19Z)) (SMP25993); De Novo Triacylglycerol Biosynthesis TG(20:4(8Z,11Z,14Z,17Z)/18:4(6Z,9Z,12Z,15Z)/22:6(4Z,7Z,10Z,13Z,16Z,19Z)) (SMP25994); De Novo Triacylglycerol Biosynthesis TG(20:4(8Z,11Z,14Z,17Z)/20:0/20:4(8Z,11Z,14Z,17Z)) (SMP25919); De Novo Triacylglycerol Biosynthesis TG(20:4(8Z,11Z,14Z,17Z)/20:0/20:5(5Z,8Z,11Z,14Z,17Z)) (SMP25920); De Novo Triacylglycerol Biosynthesis TG(20:4(8Z,11Z,14Z,17Z)/20:0/22:5(7Z,10Z,13Z,16Z,19Z)) (SMP25921); De Novo Triacylglycerol Biosynthesis TG(20:4(8Z,11Z,14Z,17Z)/20:0/22:6(4Z,7Z,10Z,13Z,16Z,19Z)) (SMP25922); De Novo Triacylglycerol Biosynthesis TG(20:4(8Z,11Z,14Z,17Z)/20:1(11Z)/20:4(8Z,11Z,14Z,17Z)) (SMP25947); De Novo Triacylglycerol Biosynthesis TG(20:4(8Z,11Z,14Z,17Z)/20:1(11Z)/20:5(5Z,8Z,11Z,14Z,17Z)) (SMP25948); De Novo Triacylglycerol Biosynthesis TG(20:4(8Z,11Z,14Z,17Z)/20:1(11Z)/22:5(7Z,10Z,13Z,16Z,19Z)) (SMP25949); De Novo Triacylglycerol Biosynthesis TG(20:4(8Z,11Z,14Z,17Z)/20:1(11Z)/22:6(4Z,7Z,10Z,13Z,16Z,19Z)) (SMP25950); De Novo Triacylglycerol Biosynthesis TG(20:4(8Z,11Z,14Z,17Z)/20:2(11Z,14Z)/20:4(8Z,11Z,14Z,17Z)) (SMP35283); De Novo Triacylglycerol Biosynthesis TG(20:4(8Z,11Z,14Z,17Z)/20:2(11Z,14Z)/20:5(5Z,8Z,11Z,14Z,17Z)) (SMP35284); De Novo Triacylglycerol Biosynthesis TG(20:4(8Z,11Z,14Z,17Z)/20:2(11Z,14Z)/22:5(7Z,10Z,13Z,16Z,19Z)) (SMP35285); De Novo Triacylglycerol Biosynthesis TG(20:4(8Z,11Z,14Z,17Z)/20:2(11Z,14Z)/22:6(4Z,7Z,10Z,13Z,16Z,19Z)) (SMP35286); De Novo Triacylglycerol Biosynthesis TG(20:4(8Z,11Z,14Z,17Z)/20:3(5Z,8Z,11Z)/20:4(8Z,11Z,14Z,17Z)) (SMP25951); De Novo Triacylglycerol Biosynthesis TG(20:4(8Z,11Z,14Z,17Z)/20:3(5Z,8Z,11Z)/20:5(5Z,8Z,11Z,14Z,17Z)) (SMP25952); De Novo Triacylglycerol Biosynthesis TG(20:4(8Z,11Z,14Z,17Z)/20:3(5Z,8Z,11Z)/22:5(7Z,10Z,13Z,16Z,19Z)) (SMP25953); De Novo Triacylglycerol Biosynthesis TG(20:4(8Z,11Z,14Z,17Z)/20:3(5Z,8Z,11Z)/22:6(4Z,7Z,10Z,13Z,16Z,19Z)) (SMP25954); De Novo Triacylglycerol Biosynthesis TG(20:4(8Z,11Z,14Z,17Z)/20:3(8Z,11Z,14Z)/20:4(8Z,11Z,14Z,17Z)) (SMP35287); De Novo Triacylglycerol Biosynthesis TG(20:4(8Z,11Z,14Z,17Z)/20:3(8Z,11Z,14Z)/20:5(5Z,8Z,11Z,14Z,17Z)) (SMP35288); De Novo Triacylglycerol Biosynthesis TG(20:4(8Z,11Z,14Z,17Z)/20:3(8Z,11Z,14Z)/22:5(7Z,10Z,13Z,16Z,19Z)) (SMP35289); De Novo Triacylglycerol Biosynthesis TG(20:4(8Z,11Z,14Z,17Z)/20:3(8Z,11Z,14Z)/22:6(4Z,7Z,10Z,13Z,16Z,19Z)) (SMP35290); De Novo Triacylglycerol Biosynthesis TG(20:4(8Z,11Z,14Z,17Z)/20:4(5Z,8Z,11Z,14Z)/20:4(8Z,11Z,14Z,17Z)) (SMP25971); De Novo Triacylglycerol Biosynthesis TG(20:4(8Z,11Z,14Z,17Z)/20:4(5Z,8Z,11Z,14Z)/20:5(5Z,8Z,11Z,14Z,17Z)) (SMP25972); De Novo Triacylglycerol Biosynthesis TG(20:4(8Z,11Z,14Z,17Z)/20:4(5Z,8Z,11Z,14Z)/22:5(7Z,10Z,13Z,16Z,19Z)) (SMP25973); De Novo Triacylglycerol Biosynthesis TG(20:4(8Z,11Z,14Z,17Z)/20:4(5Z,8Z,11Z,14Z)/22:6(4Z,7Z,10Z,13Z,16Z,19Z)) (SMP25974); De Novo Triacylglycerol Biosynthesis TG(20:4(8Z,11Z,14Z,17Z)/20:4(8Z,11Z,14Z,17Z)/20:4(8Z,11Z,14Z,17Z)) (SMP25995); De Novo Triacylglycerol Biosynthesis TG(20:4(8Z,11Z,14Z,17Z)/20:4(8Z,11Z,14Z,17Z)/20:5(5Z,8Z,11Z,14Z,17Z)) (SMP25996); De Novo Triacylglycerol Biosynthesis TG(20:4(8Z,11Z,14Z,17Z)/20:4(8Z,11Z,14Z,17Z)/22:5(7Z,10Z,13Z,16Z,19Z)) (SMP25997); De Novo Triacylglycerol Biosynthesis TG(20:4(8Z,11Z,14Z,17Z)/20:4(8Z,11Z,14Z,17Z)/22:6(4Z,7Z,10Z,13Z,16Z,19Z)) (SMP25998); De Novo Triacylglycerol Biosynthesis TG(20:4(8Z,11Z,14Z,17Z)/20:5(5Z,8Z,11Z,14Z,17Z)/20:4(8Z,11Z,14Z,17Z)) (SMP25999); De Novo Triacylglycerol Biosynthesis TG(20:4(8Z,11Z,14Z,17Z)/20:5(5Z,8Z,11Z,14Z,17Z)/20:5(5Z,8Z,11Z,14Z,17Z)) (SMP26000); De Novo Triacylglycerol Biosynthesis TG(20:4(8Z,11Z,14Z,17Z)/20:5(5Z,8Z,11Z,14Z,17Z)/22:5(7Z,10Z,13Z,16Z,19Z)) (SMP26001); De Novo Triacylglycerol Biosynthesis TG(20:4(8Z,11Z,14Z,17Z)/20:5(5Z,8Z,11Z,14Z,17Z)/22:6(4Z,7Z,10Z,13Z,16Z,19Z)) (SMP26002); De Novo Triacylglycerol Biosynthesis TG(20:4(8Z,11Z,14Z,17Z)/22:0/20:4(8Z,11Z,14Z,17Z)) (SMP25923); De Novo Triacylglycerol Biosynthesis TG(20:4(8Z,11Z,14Z,17Z)/22:0/20:5(5Z,8Z,11Z,14Z,17Z)) (SMP25924); De Novo Triacylglycerol Biosynthesis TG(20:4(8Z,11Z,14Z,17Z)/22:0/22:5(7Z,10Z,13Z,16Z,19Z)) (SMP25925); De Novo Triacylglycerol Biosynthesis TG(20:4(8Z,11Z,14Z,17Z)/22:0/22:6(4Z,7Z,10Z,13Z,16Z,19Z)) (SMP25926); De Novo Triacylglycerol Biosynthesis TG(20:4(8Z,11Z,14Z,17Z)/22:1(13Z)/20:4(8Z,11Z,14Z,17Z)) (SMP25955); De Novo Triacylglycerol Biosynthesis TG(20:4(8Z,11Z,14Z,17Z)/22:1(13Z)/20:5(5Z,8Z,11Z,14Z,17Z)) (SMP25956); De Novo Triacylglycerol Biosynthesis TG(20:4(8Z,11Z,14Z,17Z)/22:1(13Z)/22:5(7Z,10Z,13Z,16Z,19Z)) (SMP25957); De Novo Triacylglycerol Biosynthesis TG(20:4(8Z,11Z,14Z,17Z)/22:1(13Z)/22:6(4Z,7Z,10Z,13Z,16Z,19Z)) (SMP25958); De Novo Triacylglycerol Biosynthesis TG(20:4(8Z,11Z,14Z,17Z)/22:2(13Z,16Z)/20:4(8Z,11Z,14Z,17Z)) (SMP25975); De Novo Triacylglycerol Biosynthesis TG(20:4(8Z,11Z,14Z,17Z)/22:2(13Z,16Z)/20:5(5Z,8Z,11Z,14Z,17Z)) (SMP25976); De Novo Triacylglycerol Biosynthesis TG(20:4(8Z,11Z,14Z,17Z)/22:2(13Z,16Z)/22:5(7Z,10Z,13Z,16Z,19Z)) (SMP25977); De Novo Triacylglycerol Biosynthesis TG(20:4(8Z,11Z,14Z,17Z)/22:2(13Z,16Z)/22:6(4Z,7Z,10Z,13Z,16Z,19Z)) (SMP25978); De Novo Triacylglycerol Biosynthesis TG(20:4(8Z,11Z,14Z,17Z)/22:4(7Z,10Z,13Z,16Z)/20:4(8Z,11Z,14Z,17Z)) (SMP25979); De Novo Triacylglycerol Biosynthesis TG(20:4(8Z,11Z,14Z,17Z)/22:4(7Z,10Z,13Z,16Z)/20:5(5Z,8Z,11Z,14Z,17Z)) (SMP25980); De Novo Triacylglycerol Biosynthesis TG(20:4(8Z,11Z,14Z,17Z)/22:4(7Z,10Z,13Z,16Z)/22:5(7Z,10Z,13Z,16Z,19Z)) (SMP25981); De Novo Triacylglycerol Biosynthesis TG(20:4(8Z,11Z,14Z,17Z)/22:4(7Z,10Z,13Z,16Z)/22:6(4Z,7Z,10Z,13Z,16Z,19Z)) (SMP25982); De Novo Triacylglycerol Biosynthesis TG(20:4(8Z,11Z,14Z,17Z)/22:5(4Z,7Z,10Z,13Z,16Z)/20:4(8Z,11Z,14Z,17Z)) (SMP25983); De Novo Triacylglycerol Biosynthesis TG(20:4(8Z,11Z,14Z,17Z)/22:5(4Z,7Z,10Z,13Z,16Z)/20:5(5Z,8Z,11Z,14Z,17Z)) (SMP25984); De Novo Triacylglycerol Biosynthesis TG(20:4(8Z,11Z,14Z,17Z)/22:5(4Z,7Z,10Z,13Z,16Z)/22:5(7Z,10Z,13Z,16Z,19Z)) (SMP25985); De Novo Triacylglycerol Biosynthesis TG(20:4(8Z,11Z,14Z,17Z)/22:5(4Z,7Z,10Z,13Z,16Z)/22:6(4Z,7Z,10Z,13Z,16Z,19Z)) (SMP25986); De Novo Triacylglycerol Biosynthesis TG(20:4(8Z,11Z,14Z,17Z)/22:5(7Z,10Z,13Z,16Z,19Z)/20:4(8Z,11Z,14Z,17Z)) (SMP26003); De Novo Triacylglycerol Biosynthesis TG(20:4(8Z,11Z,14Z,17Z)/22:5(7Z,10Z,13Z,16Z,19Z)/20:5(5Z,8Z,11Z,14Z,17Z)) (SMP26004); De Novo Triacylglycerol Biosynthesis TG(20:4(8Z,11Z,14Z,17Z)/22:5(7Z,10Z,13Z,16Z,19Z)/22:5(7Z,10Z,13Z,16Z,19Z)) (SMP26005); De Novo Triacylglycerol Biosynthesis TG(20:4(8Z,11Z,14Z,17Z)/22:5(7Z,10Z,13Z,16Z,19Z)/22:6(4Z,7Z,10Z,13Z,16Z,19Z)) (SMP26006); De Novo Triacylglycerol Biosynthesis TG(20:4(8Z,11Z,14Z,17Z)/22:6(4Z,7Z,10Z,13Z,16Z,19Z)/20:4(8Z,11Z,14Z,17Z)) (SMP26007); De Novo Triacylglycerol Biosynthesis TG(20:4(8Z,11Z,14Z,17Z)/22:6(4Z,7Z,10Z,13Z,16Z,19Z)/20:5(5Z,8Z,11Z,14Z,17Z)) (SMP26008); De Novo Triacylglycerol Biosynthesis TG(20:4(8Z,11Z,14Z,17Z)/22:6(4Z,7Z,10Z,13Z,16Z,19Z)/22:5(7Z,10Z,13Z,16Z,19Z)) (SMP26009); De Novo Triacylglycerol Biosynthesis TG(20:4(8Z,11Z,14Z,17Z)/22:6(4Z,7Z,10Z,13Z,16Z,19Z)/22:6(4Z,7Z,10Z,13Z,16Z,19Z)) (SMP26010); De Novo Triacylglycerol Biosynthesis TG(20:4(8Z,11Z,14Z,17Z)/24:0/20:4(8Z,11Z,14Z,17Z)) (SMP25927); De Novo Triacylglycerol Biosynthesis TG(20:4(8Z,11Z,14Z,17Z)/24:0/20:5(5Z,8Z,11Z,14Z,17Z)) (SMP25928); De Novo Triacylglycerol Biosynthesis TG(20:4(8Z,11Z,14Z,17Z)/24:0/22:5(7Z,10Z,13Z,16Z,19Z)) (SMP25929); De Novo Triacylglycerol Biosynthesis TG(20:4(8Z,11Z,14Z,17Z)/24:0/22:6(4Z,7Z,10Z,13Z,16Z,19Z)) (SMP25930); De Novo Triacylglycerol Biosynthesis TG(20:4(8Z,11Z,14Z,17Z)/24:1(15Z)/20:4(8Z,11Z,14Z,17Z)) (SMP25959); De Novo Triacylglycerol Biosynthesis TG(20:4(8Z,11Z,14Z,17Z)/24:1(15Z)/20:5(5Z,8Z,11Z,14Z,17Z)) (SMP25960); De Novo Triacylglycerol Biosynthesis TG(20:4(8Z,11Z,14Z,17Z)/24:1(15Z)/22:5(7Z,10Z,13Z,16Z,19Z)) (SMP25961); De Novo Triacylglycerol Biosynthesis TG(20:4(8Z,11Z,14Z,17Z)/24:1(15Z)/22:6(4Z,7Z,10Z,13Z,16Z,19Z)) (SMP25962); De Novo Triacylglycerol Biosynthesis TG(20:5(5Z,8Z,11Z,14Z,17Z)/14:0/20:5(5Z,8Z,11Z,14Z,17Z)) (SMP26011); De Novo Triacylglycerol Biosynthesis TG(20:5(5Z,8Z,11Z,14Z,17Z)/14:0/22:5(7Z,10Z,13Z,16Z,19Z)) (SMP26012); De Novo Triacylglycerol Biosynthesis TG(20:5(5Z,8Z,11Z,14Z,17Z)/14:0/22:6(4Z,7Z,10Z,13Z,16Z,19Z)) (SMP26013); De Novo Triacylglycerol Biosynthesis TG(20:5(5Z,8Z,11Z,14Z,17Z)/14:1(9Z)/20:5(5Z,8Z,11Z,14Z,17Z)) (SMP26032); De Novo Triacylglycerol Biosynthesis TG(20:5(5Z,8Z,11Z,14Z,17Z)/14:1(9Z)/22:5(7Z,10Z,13Z,16Z,19Z)) (SMP26033); De Novo Triacylglycerol Biosynthesis TG(20:5(5Z,8Z,11Z,14Z,17Z)/14:1(9Z)/22:6(4Z,7Z,10Z,13Z,16Z,19Z)) (SMP26034); De Novo Triacylglycerol Biosynthesis TG(20:5(5Z,8Z,11Z,14Z,17Z)/15:0/20:5(5Z,8Z,11Z,14Z,17Z)) (SMP26014); De Novo Triacylglycerol Biosynthesis TG(20:5(5Z,8Z,11Z,14Z,17Z)/15:0/22:5(7Z,10Z,13Z,16Z,19Z)) (SMP26015); De Novo Triacylglycerol Biosynthesis TG(20:5(5Z,8Z,11Z,14Z,17Z)/15:0/22:6(4Z,7Z,10Z,13Z,16Z,19Z)) (SMP26016); De Novo Triacylglycerol Biosynthesis TG(20:5(5Z,8Z,11Z,14Z,17Z)/16:0/20:5(5Z,8Z,11Z,14Z,17Z)) (SMP26017); De Novo Triacylglycerol Biosynthesis TG(20:5(5Z,8Z,11Z,14Z,17Z)/16:0/22:5(7Z,10Z,13Z,16Z,19Z)) (SMP26018); De Novo Triacylglycerol Biosynthesis TG(20:5(5Z,8Z,11Z,14Z,17Z)/16:0/22:6(4Z,7Z,10Z,13Z,16Z,19Z)) (SMP26019); De Novo Triacylglycerol Biosynthesis TG(20:5(5Z,8Z,11Z,14Z,17Z)/16:1(9Z)/20:5(5Z,8Z,11Z,14Z,17Z)) (SMP26035); De Novo Triacylglycerol Biosynthesis TG(20:5(5Z,8Z,11Z,14Z,17Z)/16:1(9Z)/22:5(7Z,10Z,13Z,16Z,19Z)) (SMP26036); De Novo Triacylglycerol Biosynthesis TG(20:5(5Z,8Z,11Z,14Z,17Z)/16:1(9Z)/22:6(4Z,7Z,10Z,13Z,16Z,19Z)) (SMP26037); De Novo Triacylglycerol Biosynthesis TG(20:5(5Z,8Z,11Z,14Z,17Z)/18:0/20:5(5Z,8Z,11Z,14Z,17Z)) (SMP26020); De Novo Triacylglycerol Biosynthesis TG(20:5(5Z,8Z,11Z,14Z,17Z)/18:0/22:5(7Z,10Z,13Z,16Z,19Z)) (SMP26021); De Novo Triacylglycerol Biosynthesis TG(20:5(5Z,8Z,11Z,14Z,17Z)/18:0/22:6(4Z,7Z,10Z,13Z,16Z,19Z)) (SMP26022); De Novo Triacylglycerol Biosynthesis TG(20:5(5Z,8Z,11Z,14Z,17Z)/18:1(11Z)/20:5(5Z,8Z,11Z,14Z,17Z)) (SMP26038); De Novo Triacylglycerol Biosynthesis TG(20:5(5Z,8Z,11Z,14Z,17Z)/18:1(11Z)/22:5(7Z,10Z,13Z,16Z,19Z)) (SMP26039); De Novo Triacylglycerol Biosynthesis TG(20:5(5Z,8Z,11Z,14Z,17Z)/18:1(11Z)/22:6(4Z,7Z,10Z,13Z,16Z,19Z)) (SMP26040); De Novo Triacylglycerol Biosynthesis TG(20:5(5Z,8Z,11Z,14Z,17Z)/18:1(9Z)/20:5(5Z,8Z,11Z,14Z,17Z)) (SMP16146); De Novo Triacylglycerol Biosynthesis TG(20:5(5Z,8Z,11Z,14Z,17Z)/18:1(9Z)/22:5(7Z,10Z,13Z,16Z,19Z)) (SMP16147); De Novo Triacylglycerol Biosynthesis TG(20:5(5Z,8Z,11Z,14Z,17Z)/18:1(9Z)/22:6(4Z,7Z,10Z,13Z,16Z,19Z)) (SMP16148); De Novo Triacylglycerol Biosynthesis TG(20:5(5Z,8Z,11Z,14Z,17Z)/18:2(9Z,12Z)/20:5(5Z,8Z,11Z,14Z,17Z)) (SMP16149); De Novo Triacylglycerol Biosynthesis TG(20:5(5Z,8Z,11Z,14Z,17Z)/18:2(9Z,12Z)/22:5(7Z,10Z,13Z,16Z,19Z)) (SMP16150); De Novo Triacylglycerol Biosynthesis TG(20:5(5Z,8Z,11Z,14Z,17Z)/18:2(9Z,12Z)/22:6(4Z,7Z,10Z,13Z,16Z,19Z)) (SMP16151); De Novo Triacylglycerol Biosynthesis TG(20:5(5Z,8Z,11Z,14Z,17Z)/18:3(6Z,9Z,12Z)/20:5(5Z,8Z,11Z,14Z,17Z)) (SMP26053); De Novo Triacylglycerol Biosynthesis TG(20:5(5Z,8Z,11Z,14Z,17Z)/18:3(6Z,9Z,12Z)/22:5(7Z,10Z,13Z,16Z,19Z)) (SMP26054); De Novo Triacylglycerol Biosynthesis TG(20:5(5Z,8Z,11Z,14Z,17Z)/18:3(6Z,9Z,12Z)/22:6(4Z,7Z,10Z,13Z,16Z,19Z)) (SMP26055); De Novo Triacylglycerol Biosynthesis TG(20:5(5Z,8Z,11Z,14Z,17Z)/18:3(9Z,12Z,15Z)/20:5(5Z,8Z,11Z,14Z,17Z)) (SMP16152); De Novo Triacylglycerol Biosynthesis TG(20:5(5Z,8Z,11Z,14Z,17Z)/18:3(9Z,12Z,15Z)/22:5(7Z,10Z,13Z,16Z,19Z)) (SMP16153); De Novo Triacylglycerol Biosynthesis TG(20:5(5Z,8Z,11Z,14Z,17Z)/18:3(9Z,12Z,15Z)/22:6(4Z,7Z,10Z,13Z,16Z,19Z)) (SMP16154); De Novo Triacylglycerol Biosynthesis TG(20:5(5Z,8Z,11Z,14Z,17Z)/18:4(6Z,9Z,12Z,15Z)/20:5(5Z,8Z,11Z,14Z,17Z)) (SMP26068); De Novo Triacylglycerol Biosynthesis TG(20:5(5Z,8Z,11Z,14Z,17Z)/18:4(6Z,9Z,12Z,15Z)/22:5(7Z,10Z,13Z,16Z,19Z)) (SMP26069); De Novo Triacylglycerol Biosynthesis TG(20:5(5Z,8Z,11Z,14Z,17Z)/18:4(6Z,9Z,12Z,15Z)/22:6(4Z,7Z,10Z,13Z,16Z,19Z)) (SMP26070); De Novo Triacylglycerol Biosynthesis TG(20:5(5Z,8Z,11Z,14Z,17Z)/20:0/20:5(5Z,8Z,11Z,14Z,17Z)) (SMP26023); De Novo Triacylglycerol Biosynthesis TG(20:5(5Z,8Z,11Z,14Z,17Z)/20:0/22:5(7Z,10Z,13Z,16Z,19Z)) (SMP26024); De Novo Triacylglycerol Biosynthesis TG(20:5(5Z,8Z,11Z,14Z,17Z)/20:0/22:6(4Z,7Z,10Z,13Z,16Z,19Z)) (SMP26025); De Novo Triacylglycerol Biosynthesis TG(20:5(5Z,8Z,11Z,14Z,17Z)/20:1(11Z)/20:5(5Z,8Z,11Z,14Z,17Z)) (SMP26041); De Novo Triacylglycerol Biosynthesis TG(20:5(5Z,8Z,11Z,14Z,17Z)/20:1(11Z)/22:5(7Z,10Z,13Z,16Z,19Z)) (SMP26042); De Novo Triacylglycerol Biosynthesis TG(20:5(5Z,8Z,11Z,14Z,17Z)/20:1(11Z)/22:6(4Z,7Z,10Z,13Z,16Z,19Z)) (SMP26043); De Novo Triacylglycerol Biosynthesis TG(20:5(5Z,8Z,11Z,14Z,17Z)/20:2(11Z,14Z)/20:5(5Z,8Z,11Z,14Z,17Z)) (SMP35291); De Novo Triacylglycerol Biosynthesis TG(20:5(5Z,8Z,11Z,14Z,17Z)/20:2(11Z,14Z)/22:5(7Z,10Z,13Z,16Z,19Z)) (SMP35292); De Novo Triacylglycerol Biosynthesis TG(20:5(5Z,8Z,11Z,14Z,17Z)/20:2(11Z,14Z)/22:6(4Z,7Z,10Z,13Z,16Z,19Z)) (SMP35293); De Novo Triacylglycerol Biosynthesis TG(20:5(5Z,8Z,11Z,14Z,17Z)/20:3(5Z,8Z,11Z)/20:5(5Z,8Z,11Z,14Z,17Z)) (SMP26044); De Novo Triacylglycerol Biosynthesis TG(20:5(5Z,8Z,11Z,14Z,17Z)/20:3(5Z,8Z,11Z)/22:5(7Z,10Z,13Z,16Z,19Z)) (SMP26045); De Novo Triacylglycerol Biosynthesis TG(20:5(5Z,8Z,11Z,14Z,17Z)/20:3(5Z,8Z,11Z)/22:6(4Z,7Z,10Z,13Z,16Z,19Z)) (SMP26046); De Novo Triacylglycerol Biosynthesis TG(20:5(5Z,8Z,11Z,14Z,17Z)/20:3(8Z,11Z,14Z)/20:5(5Z,8Z,11Z,14Z,17Z)) (SMP35294); De Novo Triacylglycerol Biosynthesis TG(20:5(5Z,8Z,11Z,14Z,17Z)/20:3(8Z,11Z,14Z)/22:5(7Z,10Z,13Z,16Z,19Z)) (SMP35295); De Novo Triacylglycerol Biosynthesis TG(20:5(5Z,8Z,11Z,14Z,17Z)/20:3(8Z,11Z,14Z)/22:6(4Z,7Z,10Z,13Z,16Z,19Z)) (SMP35296); De Novo Triacylglycerol Biosynthesis TG(20:5(5Z,8Z,11Z,14Z,17Z)/20:4(5Z,8Z,11Z,14Z)/20:5(5Z,8Z,11Z,14Z,17Z)) (SMP26056); De Novo Triacylglycerol Biosynthesis TG(20:5(5Z,8Z,11Z,14Z,17Z)/20:4(5Z,8Z,11Z,14Z)/22:5(7Z,10Z,13Z,16Z,19Z)) (SMP26057); De Novo Triacylglycerol Biosynthesis TG(20:5(5Z,8Z,11Z,14Z,17Z)/20:4(5Z,8Z,11Z,14Z)/22:6(4Z,7Z,10Z,13Z,16Z,19Z)) (SMP26058); De Novo Triacylglycerol Biosynthesis TG(20:5(5Z,8Z,11Z,14Z,17Z)/20:4(8Z,11Z,14Z,17Z)/20:5(5Z,8Z,11Z,14Z,17Z)) (SMP26071); De Novo Triacylglycerol Biosynthesis TG(20:5(5Z,8Z,11Z,14Z,17Z)/20:4(8Z,11Z,14Z,17Z)/22:5(7Z,10Z,13Z,16Z,19Z)) (SMP26072); De Novo Triacylglycerol Biosynthesis TG(20:5(5Z,8Z,11Z,14Z,17Z)/20:4(8Z,11Z,14Z,17Z)/22:6(4Z,7Z,10Z,13Z,16Z,19Z)) (SMP26073); De Novo Triacylglycerol Biosynthesis TG(20:5(5Z,8Z,11Z,14Z,17Z)/20:5(5Z,8Z,11Z,14Z,17Z)/20:5(5Z,8Z,11Z,14Z,17Z)) (SMP26074); De Novo Triacylglycerol Biosynthesis TG(20:5(5Z,8Z,11Z,14Z,17Z)/20:5(5Z,8Z,11Z,14Z,17Z)/22:5(7Z,10Z,13Z,16Z,19Z)) (SMP26075); De Novo Triacylglycerol Biosynthesis TG(20:5(5Z,8Z,11Z,14Z,17Z)/20:5(5Z,8Z,11Z,14Z,17Z)/22:6(4Z,7Z,10Z,13Z,16Z,19Z)) (SMP26076); De Novo Triacylglycerol Biosynthesis TG(20:5(5Z,8Z,11Z,14Z,17Z)/22:0/20:5(5Z,8Z,11Z,14Z,17Z)) (SMP26026); De Novo Triacylglycerol Biosynthesis TG(20:5(5Z,8Z,11Z,14Z,17Z)/22:0/22:5(7Z,10Z,13Z,16Z,19Z)) (SMP26027)